Organism: Saccharomyces cerevisiae S288C
Source: YMDB

Reactions of these enzymes among the pathway's metabolites:
1. PA(14:1(9Z)/14:1(9Z)) + Hydrogen Ion + Cytidine triphosphate => Pyrophosphate + CDP-DG(14:1(9Z)/14:1(9Z)); enzyme: Phosphatidate cytidylyltransferase (CDS1), Phosphatidate cytidylyltransferase, mitochondrial (TAM41)
2. CDP-DG(14:1(9Z)/14:1(9Z)) + Glycerol 3-phosphate => PGP(16:0/16:0) + Hydrogen Ion + Cytidine monophosphate; enzyme: CDP-diacylglycerol--glycerol-3-phosphate 3-phosphatidyltransferase (PGS1)
3. PGP(16:0/16:0) + water => phosphate + PG(16:0/16:0); enzyme: Phosphatidylglycerophosphatase GEP4, mitochondrial (GEP4)
4. PG(16:0/16:0) + CDP-DG(20:0/24:0) => Cytidine monophosphate + Hydrogen Ion + CL(14:1(9Z)/14:1(9Z)/20:0/24:0); enzyme: Cardiolipin synthase (CRD1)
5. CL(14:1(9Z)/14:1(9Z)/20:0/24:0) => 1-MLCL(0:0/16:0/16:0/16:0); enzyme: Cld1p (N1P9W4)
6. 2-MLCL(16:0/16:0/16:0/0:0) => CL(14:1(9Z)/14:1(9Z)/20:0/24:0); enzyme: Taz1p (N1NWI7)

Proteins:
Probable 1-acyl-sn-glycerol-3-phosphate acyltransferase (SLC1, YDL052C, P33333); Glycerol-3-phosphate O-acyltransferase 1 (GPT1, YBL011W, P32784); Glycerol-3-phosphate O-acyltransferase 2 (GPT2, YKR067W, P36148); Lysophospholipid acyltransferase (ALE1, YOR175C, Q08548); CDP-diacylglycerol--glycerol-3-phosphate 3-phosphatidyltransferase (PGS1, YCL004W, P25578); Phosphatidate cytidylyltransferase (CDS1, YBR029C, P38221); Cardiolipin synthase (CRD1, YDL142C, Q07560); Lipase 5 (TGL5, YOR081C, Q12043); Lipase 4 (TGL4, YKR089C, P36165); Phosphatidylglycerophosphatase GEP4, mitochondrial (GEP4, YHR100C, P38812); Taz1p (N1NWI7); Cld1p (N1P9W4); Mitochondrial distribution and morphology protein 35 (MDM35, YKL053C-A, O60200); Mitochondrial distribution and morphology protein 10 (MDM10, YAL010C, P18409); Maintenance of mitochondrial morphology protein 1 (MMM1, YLL006W, P41800); Mitochondrial distribution and morphology protein 34 (MDM34, YGL219C, P53083); Phosphatidate cytidylyltransferase, mitochondrial (TAM41, YGR046W, P53230); Protein UPS1, mitochondrial (UPS1, YLR193C, Q05776); Lysophosphatidic acid:oleoyl-CoA acyltransferase 1 (LOA1, YPR139C, Q06508); Mitochondrial distribution and morphology protein 12 (MDM12, YOL009C, Q92328)

Metabolites:
Coenzyme A; Glycerol 3-phosphate; Pyrophosphate; LPA(16:0/0:0); Cytidine triphosphate; Palmityl-CoA; Dihydroxyacetone phosphate; Cytidine monophosphate; NADPH; NADP; hexadec-2-enoyl-CoA; palmitoyl-CoA; hydron; water; phosphate; PA(16:0/16:1(9Z)); CL(14:1(9Z)/14:1(9Z)/20:0/24:0); 1-MLCL(0:0/16:0/16:0/16:0); 2-MLCL(16:0/16:0/16:0/0:0); CDP-DG(14:1(9Z)/14:1(9Z)); CDP-DG(20:0/24:0); PA(14:1(9Z)/14:1(9Z)); PGP(16:0/16:0); PG(16:0/16:0); Glycerone phosphate

Pathway: Cardiolipin Biosynthesis CL(14:1(9Z)/14:1(9Z)/20:0/24:0) (PW010688)